Cholesterol metabolism in Pseudomonas aeruginosa PACS2
Subsystem of AGORA2 Pseudomonas aeruginosa PACS2, a genome-scale metabolic model of Pseudomonas aeruginosa PACS2, version 2.01. It holds 4 reactions and 4 genes.
Reactions are grouped by the subsystem they have in other AGORA2 strains.

reaction | equation | compartment | EC | gene rule | PMID
Dimethylallyltranstransferase | Dimethylallyl diphosphate + Isopentenyl diphosphate -> Geranyl diphosphate + Diphosphate | cytoplasm | 2.5.1.1 | A0K_RS24385 and unknown genes | -
Geranyltranstransferase | Geranyl diphosphate + Isopentenyl diphosphate -> Farnesyl diphosphate + Diphosphate | cytoplasm | 2.5.1.10 | unknown genes and A0K_RS24385 and unknown gene) or A0K_RS24385 | -
Farnesyltranstransferase (Trans, Trans, Cis-Geranylgeranyl Diphosphate-Generating) | Farnesyl diphosphate + Isopentenyl diphosphate -> Diphosphate + trans,trans,cis-Geranylgeranyl diphosphate | cytoplasm | 2.5.1.- | A0K_RS22365 | -
(S)-2,3-epoxysqualene synthase | lanosterol -> (S)-2,3-epoxysqualene | cytoplasm | 5.4.99.7 | A0K_RS15760 or WP_009876532.1 | -